AGORA2 Escherichia coli O104 H4 str Ec11 5604, a genome-scale metabolic model of Escherichia coli O104 H4 str Ec11 5604: subsystems with one or two reactions

1. (3S)-3-Hydroxyacyl-CoA:NAD+ oxidoreductase
   (Hydroxymethylphenyl)succinyl-CoA + NAD+ <-> Benzoylsuccinyl-CoA + H+ + NADH  (cytosol)
   Genes: BAE70_RS15275 or BAE70_RS06460
2. 4-Carboxymethyl-4-methylbut-2-en-1,4-olide methylmutase
   4-Methylmuconolactone <-> 3-Methylmuconolactone  (cytosol)
   Genes: WP_001295318.1
Subsystem: Toluene degradation

1. 3-Hydroxypropionyl-CoA hydro-lyase
   3-hydroxypropanoyl-CoA(4-) <-> H2O + acryloyl-CoA(4-)  (cytosol)
   Genes: (BAE70_RS15275 or BAE70_RS06460) or (WP_001069467.1 or BAE70_RS03525)
Subsystem: Carbon fixation pathways in prokaryotes

1. 2-Aminobut-2-enoate aminohydrolase (spontaneous)
   2-Aminobut-2-enoate + H2O <-> 2-Oxobutanoate + Ammonium  (cytosol)
   Genes: BAE70_RS04145
Subsystem: Glycine, serine and threonine metabolism

1. Acyl-CoA:1-O-alk-1-enyl-glycero-3-phosphocholine 2-O-acyltransferase
   Acyl coenzyme A + 1-Alkenylglycerophosphocholine <-> Choline plasmalogen + CoA + H+  (cytosol)
   Genes: WP_001213855.1
Subsystem: Ether lipid metabolism

1. biuret amidohydrolase
   Biuret + H2O <-> Allophanate + Ammonium  (cytosol)
   Genes: BAE70_RS11905 or WP_000114984.1
2. Biuret amidohydrolase
   Biuret + H2O + H+ <-> CO2 + Ammonium + Urea  (cytosol)
   Genes: BAE70_RS11905 or WP_000114984.1
Subsystem: Atrazine degradation

1. Benzamide diffusion extracellular to periplasm
   Benzamide [extracellular space] <-> Benzamide [periplasm]
Subsystem: Transport, extracellular

1. (3S)-citryl-CoA oxaloacetate-lyase (acetyl-CoA-forming)
   (3S)-Citryl-CoA <-> Acetyl-CoA + H+ + Oxaloacetate  (cytosol)
   Genes: BAE70_RS25170 or WP_000478702.1
Subsystem: C5-branched dibasic acid metabolism

1. Cytochrome c peroxidase, EC 1.11.1.5
   2 Ferrocytochrome C + Hydrogen peroxide + 2 H+ -> 2 Ferricytochrome c + 2 H2O  (cytosol)
   Genes: WP_000784821.1
2. Inorganic Diphosphatase, EC 3.6.1.1
   H2O + Diphosphate -> H+ + 2 phosphate  (cytosol)
   Genes: WP_000055072.1 or BAE70_RS17430
Subsystem: Oxidative phosphorylation

1. isochorismatase, EC 3.3.2.1
   H2O + Isochorismate -> 2,3-Dihydro-2,3-dihydroxybenzoate + Pyruvate  (cytosol)
   Genes: BAE70_RS21450 or WP_001007142.1
2. 2,3-dihydro-2,3-dihydroxybenzoate dehydrogenase, EC 1.3.1.28
   2,3-Dihydro-2,3-dihydroxybenzoate + NAD+ <-> 2,3-Dihydroxybenzoate + H+ + NADH  (cytosol)
   Genes: BAE70_RS21455
Subsystem: Biosynthesis of siderophore group nonribosomal peptides

1. CDP-4-dehydro-3,6-dideoxy-D-glucose:NAD+ 3-oxydoreductase
   CDP-4-dehydro-3-6-dideoxy-D-glucose + H2O + NAD+ <-> CDP-4-dehydro-6-deoxy-D-glucose + H+ + NADH  (cytosol)
   Genes: WP_000667068.1
2. CDP-4-dehydro-3,6-dideoxy-D-glucose:NADP+ 3-oxydoreductase
   CDP-4-dehydro-3-6-dideoxy-D-glucose + H2O + NADP+ <-> CDP-4-dehydro-6-deoxy-D-glucose + H+ + NADPH  (cytosol)
   Genes: WP_000667068.1
Subsystem: Polyketide sugar unit biosynthesis

1. 2,3-Dimethylmalate pyruvate-lyase
   2,3-Dimethylmalate <-> Propionate + Pyruvate  (cytosol)
   Genes: WP_000639996.1
Subsystem: Nicotine degradation

1. NADH:trimethylamine-N-oxide oxidoreductase, irreversible
   FAD + H2O + trimethylamine -> FADH2 + H+ + Trimethylamine N-oxide  (cytosol)
   Genes: BAE70_RS23825 or BAE70_RS03915
2. NADH:trimethylamine-N-oxide oxidorductase, irreversible
   2 H+ + NADH + Trimethylamine N-oxide -> H2O + NAD+ + trimethylamine  (cytosol)
   Genes: BAE70_RS03915 or BAE70_RS23825
Subsystem: Primary amine metabolism

1. (Gibberellin-9),2-oxoglutarate:oxygen oxidoreductase (3beta-hydroxylating)
   2-Oxoglutarate + Gibberellin A9 + O2 <-> CO2 + Gibberellin A4 + Succinate  (cytosol)
   Genes: WP_000004044.1
2. (Gibberellin-20),2-oxoglutarate:oxygen oxidoreductase (3beta-hydroxylating)
   2-Oxoglutarate + Gibberellin 20 + O2 -> CO2 + Gibberellin 1 + Succinate  (cytosol)
   Genes: WP_000004044.1
Subsystem: Diterpenoid biosynthesis

1. B-galactosidase (Lactulose)
   H2O + Lactulose -> D-Fructose + D-Galactose  (cytosol)
   Genes: 1240766.3.2164_12.peg or 1240766.3.4049_12.peg
Subsystem: Heparan sulfate degradation

1. glutamyl-tRNA reductase, EC 1.2.1.70
   L-Glutamyl-tRNA(Glu) + H+ + NADPH -> L-Glutamate 1-semialdehyde + NADP+ + tRNA (Glu)  (cytosol)
   Genes: WP_000173200.1 or BAE70_RS25660
2. Glutamyl-tRNA synthetase, EC 6.1.1.17
   ATP + L-glutamate + tRNA (Glu) -> AMP + L-Glutamyl-tRNA(Glu) + Diphosphate  (cytosol)
   Genes: BAE70_RS06870
Subsystem: tRNA Charging

1. Beta-Galactosidase, EC 3.2.1.23
   gibberellin A1(1-) + H2O -> GA2 + D-Galactose  (cytosol)
   Genes: BAE70_RS20285
Subsystem: Glycosphingolipid metabolism

1. Glutathione Peroxidase, EC 1.11.1.9
   5(S)-HPETE(1-) + 2 Reduced glutathione -> 5(S)-HETE + Oxidized glutathione + H2O  (cytosol)
   Genes: BAE70_RS02495 or WP_001154183.1
Subsystem: Arachidonic acid metabolism

1. Propanoyl Coenzyme A C-Acyltransferase cytosolic
   3a,7a-Dihydroxy-5b-24-oxocholestanoyl-CoA + CoA -> chenodeoxycholoyl coenzyme a + Propanoyl-CoA  (cytosol)
   Genes: BAE70_RS20275 or WP_001386606.1
2. Alcohol Dehydrogenase Bile Acid Biosynthesis
   NAD+ + 5beta-cholestane-3alpha,7alpha,26-triol <-> H+ + NADH + 3alpha,7alpha-dihydroxy-5beta-cholestan-26-al  (cytosol)
   Genes: BAE70_RS27875 or BAE70_RS01125 or WP_001386983.1 or BAE70_RS13610 or BAE70_RS25815 or BAE70_RS17645 or BAE70_RS20195 or WP_000061766.1 or WP_000737352.1 or BAE70_RS15445
Subsystem: Bile acid synthesis

1. 3-Sulfoalanine Carboxy-Lyase, EC 4.1.1.15, 4.1.1.29
   L-cysteate(1-) + H+ -> CO2 + Taurine  (cytosol)
   Genes: WP_000978647.1 or WP_001295380.1
2. L-arginine:taurine amidinotransferase
   L-arginine + Taurine <-> Ornithine + Taurocyamine  (cytosol)
   Genes: BAE70_RS22930 or BAE70_RS07150 or WP_000130189.1 or BAE70_RS18495 or BAE70_RS15840
Subsystem: Taurine and hypotaurine metabolism

1. [Protein]-L-serine epimerase
   Protein serine <-> [Protein]-D-serine  (cytosol)
   Genes: WP_000201827.1 or BAE70_RS15950
2. ATP:protein-L-histidine N(pi)-phosphotransferase
   ATP + Protein histidine -> ADP + H+ + Protein N-pros-phosphohistidine  (cytosol)
   Genes: WP_000095707.1 or BAE70_RS06235 or BAE70_RS11065
Subsystem: Histone phosphorylation

1. cis-2-Methyl-5-isopropylhexa-2,5-dienal dehydrogenase
   cis-2-Methyl-5-isopropylhexa-2,5-dienal + H2O + NAD+ <-> cis-2-Methyl-5-isopropylhexa-2,5-dienoic acid + 2 H+ + NADH  (cytosol)
   Genes: WP_000799956.1 or WP_001289162.1 or BAE70_RS12605
2. trans-2-Methyl-5-isopropylhexa-2,5-dienal dehydrogenase
   H2O + NAD+ + trans-2-Methyl-5-isopropylhexa-2,5-dienal <-> 2 H+ + NADH + trans-2-Methyl-5-isopropylhexa-2,5-dienoic acid  (cytosol)
   Genes: WP_000799956.1 or WP_001289162.1 or BAE70_RS12605
Subsystem: Limonene and pinene degradation

1. Spore photoproduct lyase (EC 4.1.99.-)
   2-Methylnaphthalene + Fumarate -> Naphthyl-2-methyl-succinic acid  (cytosol)
   Genes: WP_001076997.1
2. Acetyl-CoA:acetoacetyl-CoA transferase, alpha subunit (EC 2.8.3.8), EC 2.8.3.-
   Naphthyl-2-methyl-succinic acid + Succinyl-CoA <-> Naphthyl-2-methyl-succinyl-CoA + Succinate  (cytosol)
   Genes: BAE70_RS02405 and BAE70_RS02405
Subsystem: Naphthalene degradation

1. Ornithine racemase
   Ornithine <-> D-ornithinium(1+)  (cytosol)
   Genes: BAE70_RS06460 or BAE70_RS15275
Subsystem: D-Arginine and D-ornithine metabolism

1. (Z)-phenylacetaldehyde-oxime hydro-lyase
   (Z)-Phenylacetaldehyde oxime <-> Benzyl cyanide + H2O  (cytosol)
   Genes: BAE70_RS25555 or BAE70_RS16395 or WP_000197840.1
Subsystem: Cyanoamino acid metabolism

1. (R)-Pantetheine Amidohydrolase, EC 3.5.1.92
   H2O + pantetheine -> cysteaminium + (R)-Pantothenate  (cytosol)
   Genes: BAE70_RS02940 or WP_000368485.1
2. ATP:Pantothenate 4-Phosphotransferase, EC 2.7.1.33
   N-[(R)-pantothenoyl]-L-cysteinate + ATP <-> N-((R)-4-Phosphopantothenoyl)-L-cysteine + ADP + H+  (cytosol)
   Genes: BAE70_RS15975
Subsystem: CoA catabolism

1. RE1944, EC 2.3.1.65
   ATP + Lipoate <-> lipoyl-AMP(1-) + Diphosphate  (cytosol)
   Genes: BAE70_RS18360 or BAE70_RS18365
Subsystem: Lipoate metabolism

1. Sedoheptulose 1,7-bisphosphate 1-phosphohydrolase
   H2O + Sedoheptulose 1,7-bisphosphate -> phosphate + Sedoheptulose 7-phosphate  (cytosol)
   Genes: BAE70_RS04895
Subsystem: Carbon fixation in photosynthetic organisms

1. S-Adenosyl-L-methionine:unsaturated-phospholipid methyltransferase
   S-Adenosyl-L-methionine + Phospholipid olefinic fatty acid <-> S-Adenosyl-L-homocysteine + H+ + Phospholipid methylene fatty acid  (cytosol)
   Genes: BAE70_RS15220
Subsystem: Isoquinoline alkaloid biosynthesis